One subsystem of Path2Models BMID000000140277, a genome-scale metabolic model of Streptomyces violaceusniger Tu 4113: 26 reactions and 65 genes.
The model assigns no subsystems; reactions are grouped by the KEGG pathway of their KEGG reaction, so a group may be only a fragment of its pathway. Arrows are two-way because the pipeline did not curate directions.

1. oxalosuccinate carboxy-lyase (2-oxoglutarate-forming), EC 1.1.1.41, 1.1.1.42, 4.1.1.-
   H(+) + oxalatosuccinate(3-) <-> CO(2) + 2-oxoglutarate  (intracellular)
   Genes: Strvi_2940 or MetaCyc_GHK6_9132_MONOMER or MetaCyc_GHK6_2727_MONOMER or MetaCyc_GHK6_4651_MONOMER

2. 2-oxoglutarate:ferredoxin oxidoreductase (decarboxylating), EC 1.2.7.3
   2 H(+) + CO(2) + 2 reduced ferredoxin + succinyl-CoA(5-) <-> CoA + 2 oxidized ferredoxin + 2-oxoglutarate  (intracellular)
   Genes: Strvi_0803 or Strvi_0804 or Strvi_1610 or Strvi_2384 or Strvi_4075 or Strvi_7257 or Strvi_7258 or Strvi_8536

3. R00621, EC 1.2.4.2
   2 H(+) + 2-oxoglutarate + Thiamine diphosphate <-> CO(2) + 3-Carboxy-1-hydroxypropyl-ThPP  (intracellular)
   Genes: Strvi_1610 or Strvi_0803 or Strvi_0804 or Strvi_2384 or Strvi_4075 or Strvi_7257 or Strvi_7258 or Strvi_8536

4. R03316, EC 1.2.4.2
   [Dihydrolipoyllysine-residue succinyltransferase] S-succinyldihydrolipoyllysine + Thiamine diphosphate <-> 3-Carboxy-1-hydroxypropyl-ThPP + Enzyme N6-(lipoyl)lysine  (intracellular)
   Genes: Strvi_1610 or Strvi_0803 or Strvi_0804 or Strvi_2384 or Strvi_4075 or Strvi_7257 or Strvi_7258 or Strvi_8536

5. R03270, EC 1.2.4.1
   H(+) + [Dihydrolipoyllysine-residue acetyltransferase] S-acetyldihydrolipoyllysine + Thiamine diphosphate <-> 2-Hydroxyethyl-ThPP + Enzyme N6-(lipoyl)lysine  (intracellular)
   Genes: Strvi_0298 or Strvi_0299 or Strvi_0311 or Strvi_0312 or Strvi_4019 or Strvi_7260 or Strvi_7525 or Strvi_0300 or Strvi_0313 or Strvi_2384 or Strvi_4075 or Strvi_7257 or Strvi_8536

6. pyruvate:thiamin diphosphate acetaldehydetransferase (decarboxylating), EC 1.2.4.1, 2.2.1.6, 4.1.1.1
   H(+) + H(+) + pyruvate + Thiamine diphosphate <-> CO(2) + 2-Hydroxyethyl-ThPP  (intracellular)
   Genes: Strvi_0298 or Strvi_0299 or Strvi_0311 or Strvi_0312 or Strvi_4019 or Strvi_7260 or Strvi_7525 or Strvi_1864 or Strvi_1865 or Strvi_1991 or Strvi_2641 or Strvi_2785 or Strvi_0300 or Strvi_0313 or Strvi_2384 or Strvi_4075 or Strvi_7257 or Strvi_8536 or MetaCyc_GHK6_51_MONOMER or MetaCyc_GHK6_64_MONOMER

7. GTP:oxaloacetate carboxy-lyase (adding GTP;phosphoenolpyruvate-forming), EC 4.1.1.32
   H(+) + oxaloacetate + GTP <-> CO(2) + GDP(2-) + phosphoenolpyruvate  (intracellular)
   Genes: Strvi_1283 or Strvi_1164 or MetaCyc_GHK6_937_MONOMER or MetaCyc_GHK6_1057_MONOMER

8. ITP:oxaloacetate carboxy-lyase (adding ITP; phosphoenolpyruvate-forming), EC 4.1.1.32, 4.1.1.49
   H(+) + CO(2) + phosphoenolpyruvate + IDP <-> ITP(3-) + oxaloacetate  (intracellular)
   Genes: Strvi_1283 or Strvi_1164

9. Succinate:CoA ligase (IDP-forming), EC 6.2.1.4
   H(+) + phosphate + IDP + succinyl-CoA(5-) <-> CoA + succinate(2-) + ITP(3-)  (intracellular)
   Genes: Strvi_2642 or Strvi_2643 or Strvi_8650 or Strvi_8651

10. Succinate:CoA ligase (ADP-forming), EC 6.2.1.4, 6.2.1.5
   ADP + phosphate + succinyl-CoA(5-) <-> CoA + succinate(2-) + ATP  (intracellular)
   Genes: Strvi_2642 or Strvi_2643 or Strvi_8650 or Strvi_8651

11. Succinate:CoA ligase (GDP-forming), EC 6.2.1.4
   H(+) + CoA + succinate(2-) + GTP <-> GDP(2-) + phosphate + succinyl-CoA(5-)  (intracellular)
   Genes: Strvi_2642 or Strvi_2643 or Strvi_8650 or Strvi_8651

12. succinyl-CoA:enzyme N6-(dihydrolipoyl)lysine S-succinyltransferase, EC 2.3.1.61
   dihydrolipoylprotein + succinyl-CoA(5-) <-> CoA + [Dihydrolipoyllysine-residue succinyltransferase] S-succinyldihydrolipoyllysine  (intracellular)
   Genes: Strvi_7258 or Strvi_0803 or Strvi_0804 or Strvi_1610 or Strvi_2384 or Strvi_4075 or Strvi_7257 or Strvi_8536

13. Succinate:ubiquinone oxidoreductase, EC 1.3.5.1
   succinate(2-) + Ubiquinone <-> Ubiquinol + fumarate(2-)  (intracellular)
   Genes: Strvi_1410 or Strvi_1411 or Strvi_5399 or Strvi_5400 or Strvi_5401 or Strvi_8615 or Strvi_8616 or Strvi_8617 or Strvi_8618

14. (S)-malate hydro-lyase (fumarate-forming), EC 4.2.1.2
   H2O + fumarate(2-) <-> (S)-malate  (intracellular)
   Genes: Strvi_1355 or Strvi_1359 or MetaCyc_GHK6_1053_MONOMER or MetaCyc_GHK6_1129_MONOMER or MetaCyc_GHK6_5352_MONOMER

15. (S)-malate:NAD+ oxidoreductase, EC 1.1.1.299, 1.1.1.37, 1.1.1.38
   H(+) + NADH(2-) + oxaloacetate <-> NAD(+) + (S)-malate  (intracellular)
   Genes: Strvi_8642

16. enzyme N6-(dihydrolipoyl)lysine:NAD+ oxidoreductase, EC 1.8.1.4
   H(+) + NADH(2-) + Enzyme N6-(lipoyl)lysine <-> dihydrolipoylprotein + NAD(+)  (intracellular)
   Genes: Strvi_2384 or Strvi_4075 or Strvi_7257 or Strvi_8536 or Strvi_0803 or Strvi_0804 or Strvi_1610 or Strvi_7258 or Strvi_0298 or Strvi_0299 or Strvi_0300 or Strvi_0311 or Strvi_0312 or Strvi_0313 or Strvi_4019 or Strvi_7260 or Strvi_7525

17. acetyl-CoA:enzyme N6-(dihydrolipoyl)lysine S-acetyltransferase, EC 2.3.1.12
   dihydrolipoylprotein + acetyl-CoA(4-) <-> CoA + [Dihydrolipoyllysine-residue acetyltransferase] S-acetyldihydrolipoyllysine  (intracellular)
   Genes: Strvi_0300 or Strvi_0313 or Strvi_0298 or Strvi_0299 or Strvi_0311 or Strvi_0312 or Strvi_2384 or Strvi_4019 or Strvi_4075 or Strvi_7257 or Strvi_7260 or Strvi_7525 or Strvi_8536

18. Isocitrate:NAD+ oxidoreductase (decarboxylating), EC 1.1.1.286, 1.1.1.41
   NAD(+) + isocitrate(3-) <-> NADH(2-) + CO(2) + 2-oxoglutarate  (intracellular)
   Genes: Strvi_2940

19. pyruvate:ferredoxin 2-oxidoreductase (CoA-acetylating), EC 1.2.7.-, 1.2.7.1
   H(+) + CO(2) + reduced ferredoxin + acetyl-CoA(4-) <-> CoA + oxidized ferredoxin + pyruvate  (intracellular)
   Genes: Strvi_0298 or Strvi_0299 or Strvi_0300 or Strvi_0311 or Strvi_0312 or Strvi_0313 or Strvi_2384 or Strvi_4019 or Strvi_4075 or Strvi_7257 or Strvi_7260 or Strvi_7525 or Strvi_8536

20. Pyruvate:carbon-dioxide ligase (ADP-forming), EC 6.4.1.1
   pyruvate + ATP + bicarbonate <-> H(+) + oxaloacetate + ADP + phosphate  (intracellular)
   Genes: Strvi_5149 or MetaCyc_GHK6_4942_MONOMER

21. acetyl-CoA:oxaloacetate C-acetyltransferase (thioester-hydrolysing), EC 2.3.3.1, 2.3.3.3, 4.1.3.7
   H2O + acetyl-CoA(4-) + oxaloacetate <-> H(+) + CoA + citrate  (intracellular)
   Genes: Strvi_7376 or Strvi_8029 or Strvi_8708 or Strvi_2499 or Strvi_3724 or MetaCyc_GHK6_7178_MONOMER or MetaCyc_GHK6_7840_MONOMER or MetaCyc_GHK6_8529_MONOMER

22. citrate hydro-lyase (cis-aconitate-forming), EC 4.2.1.3, 4.2.1.4
   H2O + cis-aconitate(3-) <-> citrate  (intracellular)
   Genes: Strvi_2272 or Strvi_5925 or MetaCyc_GHK6_2058_MONOMER or MetaCyc_GHK6_5721_MONOMER

23. acetyl-CoA:oxaloacetate C-acetyltransferase [(pro-S)-carboxymethyl-forming, ADP-phosphorylating], EC 2.3.3.8, 4.1.3.6
   CoA + citrate + ATP <-> acetyl-CoA(4-) + oxaloacetate + ADP + phosphate  (intracellular)
   Genes: Strvi_7376 or Strvi_8029 or Strvi_8708 or Strvi_2499 or Strvi_3724

24. ATP:oxaloacetate carboxy-lyase (transphosphorylating;phosphoenolpyruvate-forming), EC 4.1.1.49
   CO(2) + ADP + phosphoenolpyruvate <-> ATP + oxaloacetate  (intracellular)
   Genes: Strvi_1164 or Strvi_1283 or MetaCyc_GHK6_937_MONOMER

25. Isocitrate:NADP+ oxidoreductase, EC 1.1.1.42
   H(+) + oxalatosuccinate(3-) + NADPH <-> NADP(+) + isocitrate(3-)  (intracellular)
   Genes: Strvi_2940

26. isocitrate hydro-lyase (cis-aconitate-forming), EC 4.2.1.3
   H2O + cis-aconitate(3-) <-> isocitrate(3-)  (intracellular)
   Genes: Strvi_2272 or Strvi_5925

Subsystem: Citrate cycle (TCA cycle)